One subsystem of Path2Models BMID000000142438, a genome-scale metabolic model of Streptococcus intermedius (strain JTH08): 24 reactions and 26 genes.
The model assigns no subsystems; reactions are grouped by the KEGG pathway of their KEGG reaction, so a group may be only a fragment of its pathway. Arrows are two-way because the pipeline did not curate directions.

1. 10-Formyltetrahydrofolate:L-methionyl-tRNA N-formyltransferase, EC 2.1.2.9
   (6S)-5,6,7,8-tetrahydrofolate + N-formylmethionyl-tRNA(fMet) <=> 10-formyltetrahydrofolate(2-) + Met-tRNA(Met)  (intracellular)
   Genes: SCIM_0370

2. L-Methionine:tRNAMet ligase (AMP-forming), EC 6.1.1.10
   H(+) + diphosphate(3-) + AMP + Met-tRNA(Met) <=> ATP + L-methionine zwitterion + tRNA(Met)  (intracellular)
   Genes: SCIM_0454

3. L-Cysteine:tRNA(Cys) ligase (AMP-forming), EC 6.1.1.16
   H(+) + ATP + L-cysteine zwitterion + tRNA(Cys) <=> diphosphate(3-) + AMP + L-cysteinyl-tRNA(Cys)  (intracellular)
   Genes: SCIM_1379

4. L-Isoleucine:tRNA(Ile) ligase (AMP-forming), EC 6.1.1.5
   H(+) + diphosphate(3-) + AMP + L-isoleucyl-tRNA(Ile) <=> L-isoleucine zwitterion + ATP + tRNA(Ile)  (intracellular)
   Genes: SCIM_0416

5. L-Asparagine:tRNA(Asn) ligase (AMP-forming), EC 6.1.1.22
   H(+) + diphosphate(3-) + AMP + Asn-tRNA(Asn) <=> L-asparagine zwitterion + ATP + tRNA(Asn)  (intracellular)
   Genes: SCIM_0806

6. L-Histidine:tRNA(His) ligase (AMP-forming), EC 6.1.1.21
   H(+) + diphosphate(3-) + AMP + L-histidyl-tRNA(His) <=> L-histidine zwitterion + ATP + tRNA(His)  (intracellular)
   Genes: SCIM_1637

7. L-Phenylalanine:tRNA(Ala) ligase (AMP-forming), EC 6.1.1.20
   H(+) + diphosphate(3-) + AMP + L-phenylalanyl-tRNA(Phe) <=> ATP + tRNA(Phe) + L-phenylalanine  (intracellular)
   Genes: SCIM_1079 or SCIM_1081

8. L-Arginine:tRNA(Arg) ligase (AMP-forming), EC 6.1.1.19
   2 H(+) + diphosphate(3-) + AMP + Arg-tRNA(Arg) <=> ATP + L-argininium(1+) + tRNA(Arg)  (intracellular)
   Genes: SCIM_1624

9. glycine:tRNA(Gly) ligase (AMP-forming), EC 6.1.1.14
   H(+) + diphosphate(3-) + AMP + glycyl-tRNA(Gly) <=> glycine + ATP + tRNA(Gly)  (intracellular)
   Genes: SCIM_0314 or SCIM_0315

10. L-Aspartate:tRNA(Asp) ligase (AMP-forming), EC 6.1.1.12, 6.1.1.23
   ATP + L-aspartate(1-) + tRNA(Asp) <=> diphosphate(3-) + AMP + L-aspartyl-tRNA(Asn)  (intracellular)
   Genes: SCIM_1281 or SCIM_1636

11. Asp-tRNA(Asn):L-glutamine amido-ligase (ADP-forming), EC 6.3.5.6
   H2O + ATP + L-glutamine zwitterion + L-aspartyl-tRNA(Asn) <=> 2 H(+) + ADP + L-glutamate + Asn-tRNA(Asn) + phosphate  (intracellular)
   Genes: SCIM_1278 or SCIM_1279 or SCIM_1280

12. Glu-tRNA(Gln):L-glutamine amido-ligase(ADP-forming), EC 6.3.5.7
   H2O + ATP + L-glutamine zwitterion + L-glutamyl-tRNA(Glu) <=> 2 H(+) + ADP + L-glutamate + Gln-tRNA(Gln) + phosphate  (intracellular)
   Genes: SCIM_1278 or SCIM_1279 or SCIM_1280

13. L-Glutamate:tRNA(Gln) ligase (AMP-forming), EC 6.1.1.24
   H(+) + ATP + tRNA(Gln) + L-glutamate <=> diphosphate(3-) + AMP + L-glutamyl-tRNA(Glu)  (intracellular)
   Genes: SCIM_1516

14. L-glutamate:tRNA(Glu) ligase (AMP-forming), EC 6.1.1.17, 6.1.1.24
   ATP + L-glutamate + tRNA(Glu) <=> diphosphate(3-) + AMP + L-glutamyl-tRNA(Glu)  (intracellular)
   Genes: SCIM_1516

15. L-Serine:tRNA(Ser) ligase (AMP-forming), EC 6.1.1.11
   H(+) + diphosphate(3-) + AMP + L-seryl-tRNA(Ser) <=> ATP + L-serine + tRNA(Ser)  (intracellular)
   Genes: SCIM_0284

16. L-serine:tRNASec ligase (AMP-forming), EC 6.1.1.11
   H(+) + ATP + L-serine + tRNA(Sec) <=> diphosphate(3-) + AMP + L-seryl-tRNA(Sec)  (intracellular)
   Genes: SCIM_0284

17. L-Valine:tRNAVal ligase (AMP-forming), EC 6.1.1.9
   H(+) + diphosphate(3-) + AMP + L-valyl-tRNA(Val) <=> L-valine zwitterion + ATP + tRNA(Val)  (intracellular)
   Genes: SCIM_0389

18. L-Alanine:tRNA(Ala) ligase (AMP-forming), EC 6.1.1.7
   H(+) + diphosphate(3-) + AMP + Ala-tRNA(Ala) <=> ATP + L-alanine zwitterion + tRNA(Ala)  (intracellular)
   Genes: SCIM_0527

19. L-Lysine:tRNALys ligase (AMP-forming), EC 6.1.1.6
   H(+) + ATP + L-lysinium(1+) + MNXM95609 <=> diphosphate(3-) + AMP + L-lysyl-tRNA(Lys)  (intracellular)
   Genes: SCIM_0578

20. L-Leucine:tRNA(Leu) ligase (AMP-forming), EC 6.1.1.4
   H(+) + diphosphate(3-) + AMP + Leu-tRNA(Leu) <=> L-leucine zwitterion + ATP + tRNA(Leu)  (intracellular)
   Genes: SCIM_1404

21. L-Threonine:tRNA(Thr) ligase (AMP-forming), EC 6.1.1.3
   H(+) + diphosphate(3-) + AMP + L-threonyl-tRNA(Thr) <=> L-threonine zwitterion + ATP + tRNA(Thr)  (intracellular)
   Genes: SCIM_0550

22. L-Tryptophan -tRNA(Trp) ligase (AMP-forming), EC 6.1.1.2
   H(+) + diphosphate(3-) + AMP + L-tryptophyl-tRNA(Trp) <=> ATP + tRNA(Trp) + L-tryptophan zwitterion  (intracellular)
   Genes: SCIM_1697

23. L-Tyrosine:tRNA(Tyr) ligase (AMP-forming), EC 6.1.1.1
   H(+) + diphosphate(3-) + AMP + L-tyrosyl-tRNA(Tyr) <=> ATP + L-tyrosine zwitterion + tRNA(Tyr)  (intracellular)
   Genes: SCIM_1510

24. L-proline:tRNA(Pro) ligase (AMP-forming), EC 6.1.1.15
   H(+) + diphosphate(3-) + AMP + L-prolyl-tRNA(Pro) <=> L-proline + ATP + tRNA(Pro)  (intracellular)
   Genes: SCIM_1474

Genes: SCIM_0370, SCIM_0416, SCIM_0806, SCIM_1637, SCIM_1079, SCIM_1081, SCIM_1624, SCIM_1379, SCIM_0314, SCIM_0315, SCIM_1281, SCIM_1636, SCIM_0284, SCIM_0454, SCIM_0389, SCIM_0527, SCIM_0578, SCIM_1404, SCIM_0550, SCIM_1697, SCIM_1510, SCIM_1474, SCIM_1278, SCIM_1279, SCIM_1280, SCIM_1516

Subsystem: Aminoacyl-tRNA biosynthesis